One subsystem of Path2Models BMID000000141108, a genome-scale metabolic model of Aspergillus oryzae (strain ATCC 42149 / RIB 40): 15 reactions and 16 genes.
The model assigns no subsystems; reactions are grouped by the KEGG pathway of their KEGG reaction, so a group may be only a fragment of its pathway. Arrows are two-way because the pipeline did not curate directions.

- H2O + N(tele)-methylhistaminium + dioxygen ⇌ NH4(+) + hydrogen peroxide + 1-methylimidazole-4-acetaldehyde in the intracellular. N-Methylhistamine:oxygen oxidoreductase (deaminating) (copper-containing) (EC 1.4.3.4), encoded by AOR_1_1186094 or AOR_1_2012144 or AOR_1_206034.
- H2O + 1-methylimidazole-4-acetaldehyde + NAD(+) ⇌ H(+) + H(+) + NADH(2-) + 3-Methylimidazoleacetic acid in the intracellular. 3-Methylimidazole acetaldehyde:NAD+ oxidoreductase (EC 1.2.1.5), encoded by AOR_1_1204144.
- 2 H(+) + NADH(2-) + imidazole-4-acetate ⇌ imidazole-4-acetaldehyde + H2O + NAD(+) in the intracellular. Imidazole acetaldehyde:NAD+ oxidoreductase (EC 1.2.1.3), encoded by AOR_1_792144.
- H2O + L-histidinal + NAD(+) ⇌ 2 H(+) + NADH(2-) + L-histidine zwitterion in the intracellular. L-histidinal:NAD+ oxidoreductase (EC 1.1.1.23), encoded by AOR_1_276174 or AOR_1_840154.
- H(+) + L-histidine zwitterion ⇌ CO(2) + histaminium in the intracellular. L-histidine carboxy-lyase (histamine-forming) (EC 4.1.1.22, 4.1.1.28), encoded by AOR_1_88074.
- H(+) + S-adenosyl-L-homocysteine + N(pros)-methyl-L-histidine ⇌ L-histidine zwitterion + S-adenosyl-L-methionine in the intracellular. S-adenosyl-L-methionine:L-histidine N-methyltransferase (EC 2.1.1.-), encoded by AOR_1_1324054 or AOR_1_302034.
- H(+) + NADH(2-) + L-histidinal ⇌ L-histidinol(1+) + NAD(+) in the intracellular. L-Histidinol:NAD+ oxidoreductase (EC 1.1.1.23), encoded by AOR_1_276174 or AOR_1_840154.
- L-histidinol(1+) + phosphate ⇌ L-histidinol phosphate(1-) + H2O in the intracellular. L-Histidinol-phosphate phosphohydrolase (EC 3.1.3.15), encoded by AOR_1_166044.
- 3-(imidazol-4-yl)-2-oxopropyl phosphate(2-) + L-glutamate ⇌ L-histidinol phosphate(1-) + 2-oxoglutarate in the intracellular. 5-Amino-2-oxopentanoate:2-oxoglutarate aminotransferase (EC 2.6.1.9), encoded by AOR_1_782194.
- ATP + 5-phosphoribosyl diphosphate ⇌ diphosphate(3-) + 1-(5-phospho-D-ribosyl)-ATP in the intracellular. 1-(5-phospho-D-ribosyl)-ATP:diphosphate phospho-alpha-D-ribosyl-transferase (EC 2.4.2.17), encoded by AOR_1_252174.
- H(+) + diphosphate(3-) + 1-(5-phosphoribosyl)-5'-AMP ⇌ 1-(5-phospho-D-ribosyl)-ATP + H2O in the intracellular. Phosphoribosyl-ATP pyrophosphohydrolase (EC 3.6.1.31), encoded by AOR_1_840154.
- 3-(imidazol-4-yl)-2-oxopropyl phosphate(2-) + H2O ⇌ D-erythro-1-(imidazol-4-yl)glycerol 3-phosphate(2-) in the intracellular. D-erythro-1-(Imidazol-4-yl)glycerol 3-phosphate hydro-lyase (EC 4.2.1.19), encoded by AOR_1_126114.
- H(+) + D-erythro-1-(imidazol-4-yl)glycerol 3-phosphate(2-) + 5-amino-1-(5-phospho-D-ribosyl)imidazole-4-carboxamide(2-) + L-glutamate ⇌ 5-[(5-phospho-1-deoxy-D-ribulos-1-ylimino)methylamino]-1-(5-phospho-D-ribosyl)imidazole-4-carboxamide + L-glutamine zwitterion in the intracellular. R04558 (EC 2.4.2.-, 4.1.3.-), encoded by AOR_1_1334164.
- 1-(5-phospho-D-ribosyl)-5-[(5-phospho-D-ribosylamino)methylideneamino]imidazole-4-carboxamide(4-) ⇌ 5-[(5-phospho-1-deoxy-D-ribulos-1-ylimino)methylamino]-1-(5-phospho-D-ribosyl)imidazole-4-carboxamide in the intracellular. N-(5'-Phospho-D-ribosylformimino)-5-amino-1- (5''-phospho-D-ribosyl)-4-imidazolecarboxamide ketol-isomerase (EC 5.3.1.16), encoded by AOR_1_1076184.
- 1-(5-phospho-D-ribosyl)-5-[(5-phospho-D-ribosylamino)methylideneamino]imidazole-4-carboxamide(4-) ⇌ 1-(5-phosphoribosyl)-5'-AMP + H2O in the intracellular. 1-(5-phospho-D-ribosyl)-AMP 1,6-hydrolase (EC 3.5.4.19), encoded by AOR_1_840154.

Subsystem: Histidine metabolism